Glyoxylate and dicarboxylate metabolism in Lactobacillus crispatus
Subsystem of Lactobacillus crispatus strain JCM 5810 (Tjmoutinho/Lactobacillus), a genome-scale metabolic model of Lactobacillus crispatus. It holds 3 reactions and 2 genes.
The model file names no subsystems; reactions are grouped by the subsystem or pathway that their identifiers have in BiGG, VMH, KEGG or MetaCyc, so a group may be only a fragment of its pathway.

- NADP + Glycolate <=> NADPH + Glyoxalate + H+ in the cytosol. Glycolate:NADP+ oxidoreductase (EC 1.1.1.26, 1.1.1.79), encoded by 47770__SBML_DOT%SBML_DOT__peg_._907 and 47770__SBML_DOT%SBML_DOT__peg_._907.
- NAD + Glycolate <=> NADH + Glyoxalate + H+ in the cytosol. Glycolate:NAD+ oxidoreductase (EC 1.1.1.26, 1.1.1.29, 1.1.99.14), encoded by (47770__SBML_DOT%SBML_DOT__peg_._907 and 47770__SBML_DOT%SBML_DOT__peg_._907) or 47770__SBML_DOT%SBML_DOT__peg_._907.
- 4-Hydroxy-2-oxoglutarate <=> Pyruvate + Glyoxalate in the cytosol. 4-hydroxy-2-oxoglutarate glyoxylate-lyase (pyruvate-forming) (EC 4.1.3.16, 4.1.3.42), encoded by (47770__SBML_DOT%SBML_DOT__peg_._1525 and 47770__SBML_DOT%SBML_DOT__peg_._1525) or 47770__SBML_DOT%SBML_DOT__peg_._1525.